One subsystem of 29522.32 (emmamglass/ProbioticsAndWomensHealth), a genome-scale metabolic model of Brachyspira aalborgi: 28 reactions and 37 genes.
The model file names no subsystems; reactions are grouped by the subsystem or pathway that their identifiers have in BiGG, VMH, KEGG or MetaCyc, so a group may be only a fragment of its pathway.
The model names genes by KEGG entries, such as scou:SCORR_v1c07590. These are probably homologs, not this organism's own genes.

- Glucose-1-phosphate <-> D-glucose-6-phosphate in the cytosol. Phosphoglucomutase (EC 5.4.2.2, 5.4.2.5), encoded by scou:SCORR_v1c07590.
- D-glucose-6-phosphate <-> beta-D-Glucose 6-phosphate in the cytosol. Glucose-6-Phosphate Isomerase (EC 5.1.3.15, 5.3.1.9), encoded by brm:Bmur_2242.
- beta-D-Glucose 6-phosphate <-> D-fructose-6-phosphate in the cytosol. Glucose-6-Phosphate Isomerase (EC 5.3.1.9), encoded by brm:Bmur_2242.
- ATP + beta-D-Glucose <-> ADP + H+ + beta-D-Glucose 6-phosphate in the cytosol. Glucokinase (EC 2.7.1.1, 2.7.1.2), encoded by brm:Bmur_2714 or rgu:A4W93_04245 or bxy:BXY_26120 or bpw:WESB_1395.
- Salicin-6P + H2O <-> Saligenin + beta-D-Glucose 6-phosphate in the cytosol. Salicin 6-phosphate glucohydrolase (EC 3.2.1.86), encoded by brm:Bmur_0767.
- Arbutin-6P + H2O <-> Quinol + beta-D-Glucose 6-phosphate in the cytosol. Arbutin 6-phosphate glucohydrolase (EC 3.2.1.86), encoded by brm:Bmur_0767.
- 3-Phosphoglycerate <-> 2-Phospho-D-glycerate in the cytosol. 2-Phospho-D-glycerate 2,3-phosphomutase (EC 5.4.2.1, 5.4.2.11, 5.4.2.12), encoded by bhy:BHWA1_01885.
- 2-Phospho-D-glycerate <-> Phosphoenolpyruvate + H2O in the cytosol. 14-3-2-protein (EC 4.2.1.11), encoded by bpo:BP951000_1674.
- Oxaloacetate + GTP <-> CO2 + GDP + Phosphoenolpyruvate in the cytosol. Gtp:Oxaloacetate Carboxy-Lyase (Adding Gtp;Phosphoenolpyruvate-Forming) (EC 4.1.1.32), encoded by bpw:WESB_0921.
- ADP + Phosphoenolpyruvate + H+ <-> ATP + Pyruvate in the cytosol. ATP:pyruvate 2-O-phosphotransferase (EC 2.7.1.40), encoded by bhd:BHYOB78_02915.
- CoA + Pyruvate + 2 Oxidizedferredoxin <-> CO2 + Acetyl-CoA + H+ + 2 Reducedferredoxin in the cytosol. pyruvate synthase (EC 1.2.7.-, 1.2.7.1), encoded by bhy:BHWA1_01944 or bhy:BHWA1_01938 or bpj:B2904_orf428 or bpip:BPP43_07680.
- Pyruvate + TPP + H+ -> CO2 + 2-Hydroxyethyl-ThPP in the cytosol. pyruvate dehydrogenase E1 component alpha subunit (EC 1.2.4.1, 2.2.1.6, 4.1.1.1), encoded by bip:Bint_1447 or bip:Bint_2079 or bpj:B2904_orf1487.
- L-Lactate + NAD <-> NADH + Pyruvate + H+ in the cytosol. (S)-Lactate:NAD+ oxidoreductase (EC 1.1.1.27), encoded by brm:Bmur_1505 or rgn:RGna_09990.
- Ethanol + NAD <-> NADH + H+ + Acetaldehyde in the cytosol. ALCOHOL-DEHYDROG-RXN (EC 1.1.1.1, 1.1.1.71), encoded by bpo:BP951000_1671 or bhy:BHWA1_01827 or vsc:VSVS12_03338.
- Salicin + Protein N-pros-phosphohistidine <-> Salicin-6P + Protein histidine in the cytosol. Protein-N(pai)-phosphohistidine:sugar N(pai)-phosphotransferase (EC 2.7.1.69), encoded by bhy:BHWA1_00271.
- Protein N-pros-phosphohistidine + ALPHA-D-GLUCOSE <-> Protein histidine + 6-O-phosphonato-alpha-D-glucopyranose in the cytosol. Protein-N(pai)-phosphohistidine:sugar N(pai)-phosphotransferase (EC 2.7.1.69), encoded by bhy:BHWA1_00271 or bpo:BP951000_2136.
- Ursin + Protein N-pros-phosphohistidine <-> Arbutin-6P + Protein histidine in the cytosol. Protein-N(pai)-phosphohistidine:sugar N(pai)-phosphotransferase (EC 2.7.1.69), encoded by bhy:BHWA1_00271.
- 6-O-phosphonato-alpha-D-glucopyranose <-> 6-O-phosphonato-beta-D-fructofuranose in the cytosol. RXN-6182 (EC 5.3.1.9), encoded by brm:Bmur_2242.
- 6-O-phosphonato-beta-D-fructofuranose + ATP <-> 1,6-di-O-phosphonato-beta-D-fructofuranose + ADP + H+ in the cytosol. 6-phosphofructokinase (EC 2.7.1.11), encoded by bgj:AWC36_21715 or bpo:BP951000_0897.
- 1,6-di-O-phosphonato-beta-D-fructofuranose <-> Glycerone-phosphate + Glyceraldehyde3-phosphate in the cytosol. 1,6-Diphosphofructose aldolase (EC 4.1.2.13), encoded by lacy:A4V08_03065 or dov:DSCO28_33870 or rpln:B1209_26595 or bpo:BP951000_1611.
- Glyceraldehyde3-phosphate <-> Glycerone-phosphate in the cytosol. Triosephosphate Isomerase (EC 5.3.1.1), encoded by bpo:BP951000_0658.
- Glyceraldehyde3-phosphate + NAD + Phosphate <-> 1,3-Bisphospho-D-glycerate + NADH + H+ in the cytosol. 3-phosphoglyceraldehyde dehydrogenase (EC 1.2.1.12, 1.2.1.59), encoded by bhp:BHAMNSH16_06915.
- ATP + 3-Phosphoglycerate <-> ADP + 1,3-Bisphospho-D-glycerate in the cytosol. 3-PGK (EC 2.7.2.3), encoded by bhd:BHYOB78_07665.
- H2O + 1,6-di-O-phosphonato-beta-D-fructofuranose <-> Phosphate + 6-O-phosphonato-beta-D-fructofuranose in the cytosol. D-fructose 1,6-diphosphatase (EC 3.1.3.11), encoded by bpj:B2904_orf497.
- ATP + ALPHA-D-GLUCOSE <-> ADP + H+ + 6-O-phosphonato-alpha-D-glucopyranose in the cytosol. ATP:alpha-D-glucose 6-phosphotransferase (EC 2.7.1.1, 2.7.1.2), encoded by brm:Bmur_2714 or rgu:A4W93_04245 or bxy:BXY_26120 or bpw:WESB_1395.
- Oxaloacetate + ITP -> CO2 + Phosphoenolpyruvate + IDP in the cytosol. Itp:Oxaloacetate Carboxy-Lyase (Adding Itp; Phosphoenolpyruvate-Forming) (EC 4.1.1.32), encoded by bpw:WESB_0921.
- D-Glucose <-> beta-D-Glucose in the cytosol. Aldose 1-epimerase (EC 5.1.3.3), encoded by bpo:BP951000_1973.
- H2O + Glucose-1-phosphate -> Phosphate + ALPHA-D-GLUCOSE in the cytosol. Alpha-D-Glucose-1-Phosphate Phosphohydrolase (EC 3.1.3.10), encoded by cbe:Cbei_4415.

Genes: bgj:AWC36_21715, bpo:BP951000_0897, brm:Bmur_2242, bhp:BHAMNSH16_06915, scou:SCORR_v1c07590, bpo:BP951000_1674, bhy:BHWA1_01944, bhy:BHWA1_01938, bpj:B2904_orf428, bpip:BPP43_07680, bhy:BHWA1_01885, brm:Bmur_2714, rgu:A4W93_04245, bxy:BXY_26120, bpw:WESB_1395, lacy:A4V08_03065, dov:DSCO28_33870, rpln:B1209_26595, bpo:BP951000_1611, bip:Bint_1447, bip:Bint_2079, bpj:B2904_orf1487, brm:Bmur_1505, rgn:RGna_09990, bpo:BP951000_1671, bhy:BHWA1_01827, vsc:VSVS12_03338, brm:Bmur_0767, bhy:BHWA1_00271, bpo:BP951000_2136, bpw:WESB_0921, bpo:BP951000_1973, cbe:Cbei_4415, bhd:BHYOB78_02915, bpo:BP951000_0658, bhd:BHYOB78_07665, bpj:B2904_orf497

Subsystem: Glycolysis / Gluconeogenesis